# Cardiolipin Biosynthesis CL(22:6(4Z,7Z,10Z,13Z,16Z,19Z)/16:1(9Z)/18:1(9Z)/22:5(7Z,10Z,13Z,16Z,19Z)) (SMP0690238)

Organism: Rattus norvegicus
Category: Metabolite Pathway / Metabolic

## Summary
Cardiolipin (CL) is an important component of the inner mitochondrial membrane where it constitutes about 20% of the total lipid composition. It is essential for the optimal function of numerous enzymes that are involved in mitochondrial energy metabolism (Wikipedia). Cardiolipin biosynthesis occurs mainly in the mitochondria, but there also exists an alternative synthesis route for CDP-diacylglycerol that takes place in the endoplasmic reticulum. This second route may supplement this pathway. All membrane-localized enzymes are coloured dark green in the image. First, dihydroxyacetone phosphate (or glycerone phosphate) from glycolysis is used by the cytosolic enzyme glycerol-3-phosphate dehydrogenase [NAD(+)] to synthesize sn-glycerol 3-phosphate. Second, the mitochondrial outer membrane enzyme glycerol-3-phosphate acyltransferase esterifies an acyl-group to the sn-1 position of sn-glycerol 3-phosphate to form 1-acyl-sn-glycerol 3-phosphate (lysophosphatidic acid or LPA). Third, the enzyme 1-acyl-sn-glycerol-3-phosphate acyltransferase converts LPA into phosphatidic acid (PA or 1,2-diacyl-sn-glycerol 3-phosphate) by esterifying an acyl-group to the sn-2 position of the glycerol backbone. PA is then transferred to the inner mitochondrial membrane to continue cardiolipin synthesis. Fourth, magnesium-dependent phosphatidate cytidylyltransferase catalyzes the conversion of PA into CDP-diacylglycerol. Fifth, CDP-diacylglycerol--glycerol-3-phosphate 3-phosphatidyltransferase synthesizes phosphatidylglycerophosphate (PGP). Sixth, phosphatidylglycerophosphatase and protein-tyrosine phosphatase dephosphorylates PGP to form phosphatidylglycerol (PG). Last, cardiolipin synthase catalyzes the synthesis of cardiolipin by transferring a phosphatidyl group from a second CDP-diacylglycerol to PG. It requires a divalent metal cation cofactor.

## References
PMID 15057822, PMID 22673903, PMID 15489334, PMID 15632090